Starch and sucrose metabolism in butyrate-producing bacterium SM4/1
Subsystem of Path2Models BMID000000142732, a genome-scale metabolic model of butyrate-producing bacterium SM4/1. It holds 12 reactions and 13 genes.
The model assigns no subsystems; reactions are grouped by the KEGG pathway of their KEGG reaction, so a group may be only a fragment of its pathway. Arrows are two-way because the pipeline did not curate directions.

1. alpha-D-Glucose 6-phosphate ketol-isomerase, EC 5.3.1.9
   beta-D-fructofuranose 6-phosphate(2-) ⇌ alpha-D-glucose 6-phosphate(2-)  (intracellular)
   Genes: CL3_03860

2. alpha-D-Glucose 1-phosphate 1,6-phosphomutase, EC 5.4.2.10, 5.4.2.2, 5.4.2.5, 5.4.2.6, 5.4.2.8
   alpha-D-glucose 6-phosphate(2-) ⇌ alpha-D-glucose 1-phosphate(2-)  (intracellular)
   Genes: CL3_00180

3. ATP:alpha-D-glucose 6-phosphotransferase, EC 2.7.1.1, 2.7.1.2
   H(+) + alpha-D-glucose 6-phosphate(2-) + ADP ⇌ ATP + alpha-D-glucose  (intracellular)
   Genes: CL3_03750 or CL3_21060

4. sucrose alpha-glucohydrolase, EC 3.2.1.20, 3.2.1.21, 3.2.1.22, 3.2.1.26, 3.2.1.48
   sucrose + H2O ⇌ beta-D-fructofuranose + alpha-D-glucose  (intracellular)
   Genes: CL3_03050

5. maltose glucohydrolase, EC 3.2.1.20
   maltose + H2O ⇌ 2 alpha-D-glucose  (intracellular)
   Genes: CL3_03050 or CL3_08060 or CL3_23030

6. alpha-D-Glucose 6-phosphate phosphohydrolase, EC 3.1.3.9
   H2O + alpha-D-glucose 6-phosphate(2-) ⇌ phosphate + alpha-D-glucose  (intracellular)
   Genes: CL3_03750 or CL3_21060

7. UDP-glucuronate 4-epimerase, EC 5.1.3.6
   UDP-alpha-D-galacturonate ⇌ UDP-alpha-D-glucuronate(3-)  (intracellular)
   Genes: CL3_12070

8. alpha,alpha-Trehalose-6-phosphate phosphoglucohydrolase, EC 3.2.1.122, 3.2.1.93
   H2O + alpha,alpha-trehalose 6-phosphate(2-) ⇌ D-glucopyranose + beta-D-glucose 6-phosphate(2-)  (intracellular)
   Genes: CL3_03460

9. 1,4-alpha-D-Glucan:1,4-alpha-D-glucan 4-alpha-D-glycosyltransferase, EC 2.4.1.25
   maltose ⇌ D-glucopyranose + linear maltodextrin  (intracellular)
   Genes: CL3_08060 or CL3_23030 or CL3_03050

10. 1,4-alpha-D-Glucan:1,4-alpha-D-glucan 6-alpha-D-(1,4-alpha-D-glucano)-transferase, EC 2.4.1.18
   linear maltodextrin ⇌ starch  (intracellular)
   Genes: CL3_16540 or CL3_23380

11. ADP-glucose:1,4-alpha-D-glucan 4-alpha-D-glucosyltransferase, EC 2.4.1.21
   linear maltodextrin + ADP ⇌ ADP-D-glucose + linear maltodextrin  (intracellular)
   Genes: CL3_17100

12. R02780, EC 2.7.1.69
   2 H(+) + alpha,alpha-trehalose 6-phosphate(2-) + Protein histidine ⇌ alpha,alpha-trehalose + Protein N(pi)-phospho-L-histidine  (intracellular)
   Genes: CL3_03470

Genes: CL3_03860, CL3_00180, CL3_03750, CL3_21060, CL3_03050, CL3_12070, CL3_16540, CL3_23380, CL3_03460, CL3_08060, CL3_23030, CL3_17100, CL3_03470